Gut microbiome atlas model msp_0107: Arginine and proline metabolism
Organism: Anaerostipes hadrus 1 (metagenomic species pangenome msp_0107)
26 reactions.
The model file names no subsystems; reactions are grouped by the subsystem or pathway that their identifiers have in BiGG, VMH, KEGG or MetaCyc, so a group may be only a fragment of its pathway.

1. L-Arginine carboxy-lyase (rxn00405), EC 4.1.1.19
   L-Arginine + H+ → CO2 + Agmatine  (cytosol)

2. Agmatine iminohydrolase (rxn01029), EC 3.5.3.12
   H2O + Agmatine → NH3 + N-Carbamoylputrescine  (cytosol)

3. N-Carbamoylputrescine amidohydrolase (rxn00853), EC 3.5.1.53
   H2O + 2 H+ + N-Carbamoylputrescine → CO2 + NH3 + Putrescine  (cytosol)

4. Acetyl-CoA:alkane-alpha,omega-diamine N-acetyltransferase (rxn00855), EC 2.3.1.57
   Acetyl-CoA + Putrescine → CoA + H+ + N-Acetylputrescine  (cytosol)

5. putrescine:2-oxoglutarate aminotransferase (rxn00856), EC 2.6.1.29, 2.6.1.82
   2-Oxoglutarate + Putrescine ⇌ L-Glutamate + 4-Aminobutanal  (cytosol)

6. ATP:L-glutamate 5-phosphotransferase (rxn00179), EC 2.7.2.11
   ATP + L-Glutamate + H+ ⇌ ADP + L-Glutamyl 5-phosphate  (cytosol)

7. L-Glutamate-5-semialdehyde:NADP+ 5-oxidoreductase (phosphorylationg) (rxn02373), EC 1.2.1.41
   NADP + Phosphate + L-Glutamate5-semialdehyde ⇌ NADPH + L-Glutamyl 5-phosphate  (cytosol)

8. Acetyl-CoA:L-glutamate N-acetyltransferase (rxn00192), EC 2.3.1.1
   Acetyl-CoA + L-Glutamate → CoA + H+ + N-Acetyl-L-glutamate  (cytosol)

9. N2-Acetyl-L-ornithine:L-glutamate N-acetyltransferase (rxn01636), EC 2.3.1.35
   L-Glutamate + N-Acetylornithine ⇌ Ornithine + N-Acetyl-L-glutamate  (cytosol)

10. L-Ornithine carboxy-lyase (rxn00470), EC 4.1.1.17
   Ornithine + H+ → CO2 + Putrescine  (cytosol)

11. Carbamoyl-phosphate:L-ornithine carbamoyltransferase (rxn01019), EC 2.1.3.3
   Ornithine + Carbamoylphosphate → Phosphate + 2 H+ + Citrulline  (cytosol)

12. ATP:N-acetyl-L-glutamate 5-phosphotransferase (rxn01917), EC 2.7.2.8
   ATP + H+ + N-Acetyl-L-glutamate ⇌ ADP + n-acetylglutamyl-phosphate  (cytosol)

13. N-Acetyl-L-glutamate-5-semialdehyde:NADP+ 5-oxidoreductase (rxn02465), EC 1.2.1.38
   NADP + Phosphate + 2-Acetamido-5-oxopentanoate ⇌ NADPH + n-acetylglutamyl-phosphate  (cytosol)

14. N2-Acetyl-L-ornithine:2-oxoglutarate aminotransferase (rxn01637), EC 2.6.1.11
   2-Oxoglutarate + N-Acetylornithine ⇌ L-Glutamate + 2-Acetamido-5-oxopentanoate  (cytosol)

15. 4-Aminobutyraldehyde:NAD+ oxidoreductase (rxn01459), EC 1.2.1.3
   H2O + NADP + 4-Aminobutanal → NADPH + 2 H+ + GABA  (cytosol)

16. 4-aminobutanal:NAD+ 1-oxidoreductase (rxn01851), EC 1.2.1.19, 1.2.1.3
   H2O + NAD + 4-Aminobutanal → NADH + 2 H+ + GABA  (cytosol)

17. Urea:carbon-dioxide ligase (ADP-forming) (rxn00560), EC 6.3.4.6
   ATP + Urea + H2CO3 → ADP + Phosphate + H+ + Allophanate  (cytosol)

18. L-Proline:NAD+ 5-oxidoreductase (rxn00929), EC 1.5.1.2
   NAD + L-Proline ⇌ NADH + H+ + 1-Pyrroline-5-carboxylate  (cytosol)

19. L-Proline:NADP+ 5-oxidoreductase (rxn00931), EC 1.5.1.2
   NADP + L-Proline ⇌ NADPH + H+ + 1-Pyrroline-5-carboxylate  (cytosol)

20. L-Proline racemase (rxn00933), EC 5.1.1.4
   L-Proline ⇌ D-Proline  (cytosol)

21. 5-Aminopentanoate:lipoate oxidoreductase (cyclizing) (rxn02029), EC 1.4.1.12, 1.21.4.1
   H+ + D-Proline + Dihydrolipoate → 5-Aminopentanoate + Lipoate  (cytosol)

22. trans-4-Hydroxy-L-proline:NAD+ 5-oxidoreductase (rxn02356), EC 1.5.1.2, 1.5.1.12
   NAD + trans-4-Hydroxy-L-proline ⇌ NADH + H+ + 3-Hydroxy-L-1-pyrroline-5-carboxylate  (cytosol)

23. trans-4-Hydroxy-L-proline:NADP+ 5-oxidoreductase (rxn02358), EC 1.5.1.2, 1.5.1.12
   NADP + trans-4-Hydroxy-L-proline ⇌ NADPH + H+ + 3-Hydroxy-L-1-pyrroline-5-carboxylate  (cytosol)

24. trans-L-3-Hydroxyproline hydro-lyase (rxn03037), EC 4.2.1.77
   trans-L-3-Hydroxyproline → H2O + 1-Pyrroline-2-carboxylate  (cytosol)

25. N4-Acetylaminobutanal:NAD+ oxidoreductase (rxn03423), EC 1.2.1.3
   H2O + NAD + N4-Acetylaminobutanal → NADH + 2 H+ + 4-Acetamidobutanoate  (cytosol)

26. carbamoyl-phosphate:N2-succinyl-L-ornithine carbamoyltransferase (rxn14372), EC 2.1.3.11
   Carbamoylphosphate + N2-Succinyl-L-ornithine ⇌ Phosphate + N-Succinyl-L-citrulline  (cytosol)